Organism: Escherichia coli O103:H2 str. 12009
Category: Metabolite Pathway / Metabolic
Propagated by homology from SMP0000957

## Description
Starting from L-threonine, this compound is deaminated through a threonine deaminase resulting in a hydrogen ion, a water molecule and a (2z)-2-aminobut-2-enoate. The latter compound then isomerizes to a 2-iminobutanoate, This compound then reacts spontaneously with hydrogen ion and a water molecule resulting in a ammonium and a 2-Ketobutyric acid. The latter compound interacts with CoA through a pyruvate formate-lyase / 2-ketobutyrate formate-lyase resulting in a formic acid and a propionyl-CoA. Propionyl-CoA can then be processed either into a 2-methylcitric acid or into a propanoyl phosphate. Propionyl-CoA interacts with oxalacetic acid and a water molecule through a 2-methylcitrate synthase resulting in a hydrogen ion, a CoA and a 2-Methylcitric acid.The latter compound is dehydrated through a 2-methylcitrate dehydratase resulting in a water molecule and cis-2-methylaconitate. The latter compound is then dehydrated by a bifunctional aconitate hydratase 2 and 2-methylisocitrate dehydratase resulting in a water molecule and methylisocitric acid. The latter compound is then processed by 2-methylisocitrate lyase resulting in a release of succinic acid and pyruvic acid. Succinic acid can then interact with a propionyl-CoA through a propionyl-CoA:succinate CoA transferase resulting in a propionic acid and a succinyl CoA. Succinyl-CoA is then isomerized through a methylmalonyl-CoA mutase resulting in a methylmalonyl-CoA. This compound is then decarboxylated through a methylmalonyl-CoA decarboxylase resulting in a release of Carbon dioxide and Propionyl-CoA. Propionyl-CoA interacts with a phosphate through a phosphate acetyltransferase / phosphate propionyltransferase resulting in a CoA and a propanoyl phosphate. Propionyl-CoA can react with a phosphate through a phosphate acetyltransferase / phosphate propionyltransferase resulting in a CoA and a propanoyl phosphate. The latter compound is then dephosphorylated through a ADP driven acetate kinase/propionate kinase protein complex resulting in an ATP and Propionic acid. Propionic acid can be processed by a reaction with CoA through a ATP-driven propionyl-CoA synthetase resulting in a pyrophosphate, an AMP and a propionyl-CoA.

## References
PMID 7751300, PMID 8265357, PMID 9278503, PMID 16738553, PMID 8508809, PMID 11782506, PMID 8202364, PMID 11422389, PMID 1355087, PMID 18950999, PMID 10769117

Pathway: Propanoate Metabolism (SMP0457469, PW476037)